Pathway: Ribosome biogenesis in eukaryotes - Shewanella sp. LZH-2
KEGG pathway shel03008
Organism: Shewanella sp. LZH-2 (Prokaryotes > Bacteria > other Gammaproteobacteria > Shewanella)
The steps and any description are KEGG's general ones. This genome's genes are matched to them by orthology.
Only part of this genome's gene assignments is listed here.
Class: Genetic Information Processing > Translation

Genes:
- rnc (JM642_14565): ribonuclease III [K03685; EC 3.1.26.3]
- orn (JM642_17705): oligoribonuclease [K13288; EC 3.1.-.-]
